AGORA2 Salmonella enterica subsp enterica serovar Typhi str BL196: genome-scale metabolic model of Salmonella enterica subsp enterica serovar Typhi str BL196 (version 2.01)
AGORA2 reconstructs the metabolism of human-associated microbes: drafts from KBase/ModelSEED refined with the DEMETER pipeline (Heinken et al. 2023, PMID 36658342).

The model has 2329 reactions, 2120 metabolites and 1375 genes. Metabolites by compartment: cytosol 1708, extracellular space 206, periplasm 206.

Subsystems (reactions, genes):
- Transport, periplasmatic: 432, 0
- Exchange/demand reaction: 224, 112
- Glycerophospholipid metabolism: 208, 65
- Fatty acid synthesis: 131, 11
- Nucleotide interconversion: 84, 68
- Xenobiotics metabolism: 47, 38
- Arginine and proline metabolism: 44, 71
- Glycolysis/gluconeogenesis: 38, 60
- Cell wall biosynthesis: 38, 39
- Vitamin B12 metabolism: 36, 31
- Valine, leucine, and isoleucine metabolism: 33, 37
- Pyruvate metabolism: 33, 64
- Reactions with no subsystem: 32, 16
- Lipopolysaccharide biosynthesis: 30, 33
- Methionine and cysteine metabolism: 29, 36
- Folate metabolism: 28, 29
- Fructose and mannose metabolism: 27, 55
- Pentose phosphate pathway: 27, 46
- Pentose and glucuronate interconversions: 26, 45
- Starch and sucrose metabolism: 24, 26
- Ubiquinone and other terpenoid-quinone biosynthesis: 23, 19
- Citric acid cycle: 23, 35
- Flavonoid, isoflavonoid, and polyphenol metabolism: 23, 21
- Pyrimidine synthesis: 23, 22
- Lysine metabolism: 22, 24
- Fatty acid oxidation: 21, 21
- Aminosugar metabolism: 20, 30
- Glycine, serine, alanine, and threonine metabolism: 20, 37
- NAD metabolism: 20, 29
- Biotin metabolism: 19, 13
- Histidine metabolism: 19, 26
- Terpenoid backbone biosynthesis: 19, 18
- Tyrosine metabolism: 18, 28
- Peptide metabolism: 18, 8
- Purine catabolism: 17, 20
- Miscellaneous: 17, 26
- Propanoate metabolism: 16, 35
- Pyrimidine catabolism: 16, 20
- Tryptophan metabolism: 16, 26
- Phenylalanine metabolism: 16, 29
- Glyoxylate and dicarboxylate metabolism: 15, 33
- Vitamin B6 metabolism: 15, 20
- Vitamin B2 metabolism: 15, 17
- Thiamine metabolism: 15, 22
- Glutamate metabolism: 14, 19
- CoA synthesis: 13, 12
- Glutathione metabolism: 13, 21
- Purine synthesis: 13, 13
- Drug metabolism: 12, 4
- Sulfur metabolism: 12, 19
- Alanine and aspartate metabolism: 12, 22
- Sphingolipid metabolism: 10, 7
- Galactose metabolism: 10, 18
- Inositol phosphate metabolism: 10, 13
- Ascorbate and aldarate metabolism: 9, 16
- Heme synthesis: 9, 11
- Aminobenzoate degradation: 8, 10
- Beta-alanine metabolism: 8, 17
- Urea cycle: 8, 17
- N-glycan degradation: 7, 8
- Others: 7, 10
- Butanoate metabolism: 6, 6
- Nucleotide sugar metabolism: 6, 15
- Unassigned: 6, 13
- Plant polysaccharide degradation: 5, 4
- Cholesterol metabolism: 5, 6
- O-glycan degradation: 5, 4
- Methane metabolism: 4, 4
- Nucleotide salvage pathway: 4, 6
- Phenylpropanoid biosynthesis: 4, 2
- Steroid metabolism: 4, 6
- Squalene and cholesterol synthesis: 4, 7
- Geraniol degradation: 4, 9
- Vitamin A metabolism: 4, 8
- Naphthalene degradation: 4, 2
- Zeatin biosynthesis: 3, 3
- Fluorobenzoate degradation: 3, 1
- Tetrahydrobiopterin metabolism: 3, 2
- Primary amine metabolism: 3, 4
- Bile acid metabolism: 3, 2
- Nitrogen metabolism: 3, 3
- Fatty acid biosynthesis: 3, 2
- Taurine and hypotaurine metabolism: 3, 8
- Selenoamino acid metabolism: 3, 5
- ROS detoxification: 3, 9
- Polycyclic aromatic hydrocarbon degradation: 2, 1
- Chlorocyclohexane and chlorobenzene degradation: 2, 1
- Toluene degradation: 2, 3
- Atrazine degradation: 2, 2
- Benzoate degradation: 2, 2
- Oxidative phosphorylation: 2, 4
- Biosynthesis of siderophore group nonribosomal peptides: 2, 3
- Nicotine degradation: 2, 2
- tRNA Charging: 2, 3
- Xylene degradation: 2, 1
- Histone phosphorylation: 2, 5
- Limonene and pinene degradation: 2, 3
- CoA catabolism: 2, 3
- Carbon fixation pathways in prokaryotes: 1, 4
- Glycine, serine and threonine metabolism: 1, 1
- Phosphonate and phosphinate metabolism: 1, 1
- Ether lipid metabolism: 1, 1
- Transport, extracellular: 1, 0
- C5-branched dibasic acid metabolism: 1, 2
- Inorganic ion metabolism: 1, 1
- Arachidonic acid metabolism: 1, 2
- D-Arginine and D-ornithine metabolism: 1, 2
- Oxalate metabolism: 1, 1
- Cyanoamino acid metabolism: 1, 4
- Aminophosphonate metabolism: 1, 2
- Lipoate metabolism: 1, 2
- Carbon fixation in photosynthetic organisms: 1, 1
- Isoquinoline alkaloid biosynthesis: 1, 1
- Bile acid synthesis: 1, 4